model_updatedBiggDatabase (BioSystemsUM/bit-analysis): Reactions with no subsystem (part 7 of 7)
Organism: an organism or community that the file does not name
1003 reactions and 512 genes.

853. dgludmygl c+phosglcditetdec c⇌gpgl c+mglucsyldmygl c
   phosglcditetdec_c_Phosphatidylglycerol ditetradecanoyl + dgludmygl_c_Diglucosyl-1,2 dimyristoylglycerol ⇌ gpgl c Glycerophosphoglycoglycerolipid + mglucsyldmygl_c_Monoglucosyl-1,2 dimyristoylglycerol  (cytosol)

854. adocbi c+atp c→adocbip c+adp c+h c, EC 2.7.1.156
   adocbi c Adenosyl cobinamide + atp c ATP C10H12N5O13P3 → adp c ADP C10H12N5O10P2 + h c H+ + adocbip c Adenosyl cobinamide phosphate  (cytosol)
   Genes: YP_177730

855. h2o c+mi14p c→pi c+mi4p D c, EC 3.1.3.57
   mi14p c 1D-myo-Inositol 1,4-bisphosphate + h2o c H2O H2O → pi c Phosphate + mi4p D c 1D-myo-Inositol 4-phosphate  (cytosol)

856. h2o c+mi4p D c→inost c+pi c, EC 3.1.3.25
   mi4p D c 1D-myo-Inositol 4-phosphate + h2o c H2O H2O → pi c Phosphate + inost c Myo-Inositol  (cytosol)

857. h2o c+pgpditetdec c→h c+pi c+phosglcditetdec c
   pgpditetdec_c_Phosphatidylglycerophosphate ditetradecanoyl + h2o c H2O H2O → pi c Phosphate + h c H+ + phosglcditetdec_c_Phosphatidylglycerol ditetradecanoyl  (cytosol)

858. g3pc c+h2o c→chol c+glyc3p c+h c, EC 3.1.4.46, 3.1.4.2
   g3pc c Sn-Glycero-3-phosphocholine + h2o c H2O H2O → h c H+ + glyc3p c Glycerol 3-phosphate + chol c Choline C5H14NO  (cytosol)
   Genes: NP_216903

859. gdpmann c→gdpddman c+h2o c, EC 4.2.1.47
   gdpmann c GDP-D-mannose → gdpddman c GDP-4-dehydro-6-deoxy-D-mannose + h2o c H2O H2O  (cytosol)
   Genes: NP_217794 or NP_218371

860. h2o c+selencysthne c→nh4 c+pyr c+selenlhcys c
   selencysthne c L-selenocystathionine + h2o c H2O H2O → pyr c Pyruvate + nh4 c Ammonium + selenlhcys c Seleno-L-homocysteine  (cytosol)
   Genes: NP_215795 or NP_217501 or NP_216547

861. 2.0h l+2.0o2s l→h2o2 l+o2 l
   2 o2s l Superoxide anion + 2 h l H+ → o2 l O2 O2 + h2o2 l Hydrogen peroxide  (lysosome)

862. pe pf 18 1 18 1 r+m4gacpail pf 18 0 18 1 16 0 r→dag pf 18 1 18 1 r+mem3gacpail pf 18 0 18 1 16 0 r
   m4gacpail pf 18 0 18 1 16 0 r Tetramannosyl-glucosaminyl-acylphosphatidyl inositol(plasmodium,C18:0,C18:1,C16:0) + pe pf 18 1 18 1 r Phosphatidyl ethanolamine(plasmodium,C18:1,C18:1) → dag pf 18 1 18 1 r Diacylglycerol(plasmodium,C18:1,C18:1) + mem3gacpail pf 18 0 18 1 16 0 r Mannosyl,phosphoethanolaminyl,trimannosyl-glucosaminyl-acylphosphatidyl inositol(plasmodium,C18:0,C18:1,C16:0)  (endoplasmic reticulum)

863. atp c+xylu D c→adp c+h c+xu5p D c, EC 2.7.1.17
   xylu D c D-Xylulose + atp c ATP C10H12N5O13P3 → adp c ADP C10H12N5O10P2 + h c H+ + xu5p D c D-Xylulose 5-phosphate  (cytosol)
   Genes: NP_217343 or NP_217731

864. h2o c+cdpdtetdecglc c→cmp c+dtet12radecg3p c
   cdpdtetdecglc c CDP-1,2-ditetradecanoylglycerol + h2o c H2O H2O → cmp c CMP C9H12N3O8P + dtet12radecg3p_c_1,2-ditetradecanoyl-sn-glycerol 3-phosphate  (cytosol)

865. atp c+man c→adp c+h c+man6p c, EC 2.7.1.1, 2.7.1.7
   man c D-Mannose + atp c ATP C10H12N5O13P3 → adp c ADP C10H12N5O10P2 + h c H+ + man6p c D-Mannose 6-phosphate  (cytosol)
   Genes: NP_217415

866. h2o c+o2 c+sarcs c→fald c+gly c+h2o2 c, EC 1.5.3.1
   sarcs c Sarcosine C3H7NO2 + h2o c H2O H2O + o2 c O2 O2 → h2o2 c Hydrogen peroxide + gly c Glycine + fald c Formaldehyde  (cytosol)
   Genes: NP_216533

867. h2o c+raffin c→gal c+sucr c, EC 3.2.1.22
   raffin c Raffinose C18H32O16 + h2o c H2O H2O → sucr_c_Sucrose C12H22O11 + gal c D-Galactose  (cytosol)

868. atp c+gal c→adp c+gal1p c+h c, EC 2.7.1.6
   gal c D-Galactose + atp c ATP C10H12N5O13P3 → adp c ADP C10H12N5O10P2 + h c H+ + gal1p c Alpha-D-Galactose 1-phosphate  (cytosol)
   Genes: NP_214687

869. atp c+gal c→adp c+h c+dgal6p c
   gal c D-Galactose + atp c ATP C10H12N5O13P3 → adp c ADP C10H12N5O10P2 + h c H+ + dgal6p c D-Galactose 6-phosphate  (cytosol)
   Genes: NP_217415

870. dgal6p c→tag6p D c
   dgal6p c D-Galactose 6-phosphate → tag6p D c D-Tagatose 6-phosphate  (cytosol)
   Genes: NP_215557

871. sucr c⇌pala c, EC 5.4.99.11
   sucr_c_Sucrose C12H22O11 ⇌ pala c Palatinose C12H22O11  (cytosol)

872. h2o c+sucr c→fru c+glc D c, EC 3.2.1.26, 3.2.1.20, 2.4.1.4, 2.4.1.9, 3.2.1.10, 3.2.1.48, 2.4.1.10
   sucr_c_Sucrose C12H22O11 + h2o c H2O H2O → fru c D-Fructose + glc D c D-Glucose  (cytosol)
   Genes: NP_216925 or NP_217990

873. h2o c+fmet L c→for c+met L c
   fmet L c N-formyl-L-methioninate + h2o c H2O H2O → for c Formate + met L c L-Methionine  (cytosol)
   Genes: NP_217590

874. amp c+atp c⇌2.0adp c, EC 2.7.4.3
   amp c AMP C10H12N5O7P + atp c ATP C10H12N5O13P3 ⇌ 2 adp c ADP C10H12N5O10P2  (cytosol)
   Genes: NP_216374

875. 3c2hmp c⇌2ippm c+h2o c, EC 4.2.1.33
   3c2hmp c 3-Carboxy-2-hydroxy-4-methylpentanoate ⇌ 2ippm c 2-Isopropylmaleate + h2o c H2O H2O  (cytosol)
   Genes: NP_215817 and NP_216406

876. h2o m+acon C m⇌icit m
   h2o m H2O H2O + acon C m Cis-Aconitate ⇌ icit m Isocitrate  (mitochondria)
   Genes: NP_216135

877. h2o c+56dthm c→h c+3uib c, EC 3.5.2.2
   56dthm c 5,6-Dihydrothymine + h2o c H2O H2O → h c H+ + 3uib c 3-Ureidoisobutyrate  (cytosol)
   Genes: NP_218175

878. 5d4dglcr c→pyr c+2h3opp c, EC 4.1.2.20
   5d4dglcr c 5 Dehydro 4 deoxy D glucarate C6H6O7 → 2h3opp c 2 Hydroxy 3 oxopropanoate C3H3O4 + pyr c Pyruvate  (cytosol)

879. atp c+gal bD c→adp c+h c+dgal6p c
   atp c ATP C10H12N5O13P3 + gal bD c Beta D-Galactose → adp c ADP C10H12N5O10P2 + h c H+ + dgal6p c D-Galactose 6-phosphate  (cytosol)
   Genes: NP_217415

880. h2o c+psuri5p c→2.0h c+r5p c+ura c
   psuri5p c Pseudouridine 5-phosphate + h2o c H2O H2O → r5p c Alpha-D-Ribose 5-phosphate + 2 h c H+ + ura c Uracil  (cytosol)
   Genes: NP_216999 or NP_216277 or NP_214859

881. 14glun c→glycogen c
   14glun c 1 4 alpha D Glucosyl n C6H12O6 → glycogen c Glycogen C6H10O5  (cytosol)
   Genes: NP_216954

882. h2o c+cdpdhexdecglc c→cmp c+dhex12decg3p c
   cdpdhexdecglc c CDP-1,2-dihexadecanoylglycerol + h2o c H2O H2O → dhex12decg3p_c_1,2-dihexadecanoyl-sn-glycerol 3-phosphate + cmp c CMP C9H12N3O8P  (cytosol)

883. hcit c⇌hicit c
   hcit c 2 Hydroxybutane 1 2 4 tricarboxylate C7H7O7 ⇌ hicit c Homoisocitrate C7H7O7  (cytosol)

884. gthrd e+h2o e⇌cgly e+glu L e, EC 3.4.19.13
   h2o e H2O H2O + gthrd e Reduced glutathione ⇌ glu L e L-Glutamate + cgly e Cys Gly C5H10N2O3S  (extracellular space)
   Genes: NP_216155 or YP_177997

885. acgam c+atp c→acgam6p c+adp c+h c, EC 2.7.1.59
   acgam c N-Acetyl-D-glucosamine + atp c ATP C10H12N5O13P3 → adp c ADP C10H12N5O10P2 + h c H+ + acgam6p c N-Acetyl-D-glucosamine 6-phosphate  (cytosol)

886. adp c+ppap c⇌atp c+ival c
   adp c ADP C10H12N5O10P2 + ppap c Propanoyl phosphate ⇌ ival c Isovalerate + atp c ATP C10H12N5O13P3  (cytosol)

887. dhap h⇌g3p h, EC 5.3.1.1
   dhap h Dihydroxyacetone phosphate ⇌ g3p h Glyceraldehyde 3-phosphate  (chloroplast)
   Genes: NP_218188

888. g3p h→pi h+mthgxl h
   g3p h Glyceraldehyde 3-phosphate → pi h Phosphate + mthgxl h Methylglyoxal  (chloroplast)

889. Lcyst c→co2 c+taur c, EC 4.1.1.15, 4.1.1.29
   Lcyst c L-Cysteate → co2 c CO2 CO2 + taur c Taurine C2H7NO3S  (cytosol)

890. gtp c+h2o c→ahdt c+for c+h c, EC 3.5.4.16
   h2o c H2O H2O + gtp c GTP C10H12N5O14P3 → for c Formate + h c H+ + ahdt c 2-Amino-4-hydroxy-6-(erythro-1,2,3-trihydroxypropyl)dihydropteridine triphosphate  (cytosol)
   Genes: NP_215173

891. ahdt c+h2o c→dhpmp c+h c+ppi c, EC 3.6.1.67
   ahdt c 2-Amino-4-hydroxy-6-(erythro-1,2,3-trihydroxypropyl)dihydropteridine triphosphate + h2o c H2O H2O → h c H+ + ppi c Diphosphate + dhpmp c Dihydroneopterin monophosphate  (cytosol)

892. dhpmp c+h2o c→dhnpt c+pi c
   h2o c H2O H2O + dhpmp c Dihydroneopterin monophosphate → pi c Phosphate + dhnpt c Dihydroneopterin  (cytosol)

893. dhnpt c→6hmhpt c+gcald c, EC 4.1.2.25
   dhnpt c Dihydroneopterin → gcald c Glycolaldehyde + 6hmhpt c 6-hydroxymethyl dihydropterin  (cytosol)
   Genes: NP_215041

894. 4abz c+6hmhpt c→dhpt c+ppi c
   4abz c 4-Aminobenzoate + 6hmhpt c 6-hydroxymethyl dihydropterin → dhpt c Dihydropteroate + ppi c Diphosphate  (cytosol)
   Genes: NP_216046 or NP_215370

895. 6hmhpt c+atp c→6hmhptpp c+amp c+h c, EC 2.7.6.3
   6hmhpt c 6-hydroxymethyl dihydropterin + atp c ATP C10H12N5O13P3 → 6hmhptpp c 6-hydroxymethyl-dihydropterin pyrophosphate + amp c AMP C10H12N5O7P + h c H+  (cytosol)
   Genes: NP_218393

896. 4abz c+6hmhptpp c→dhpt c+ppi c, EC 2.5.1.15
   6hmhptpp c 6-hydroxymethyl-dihydropterin pyrophosphate + 4abz c 4-Aminobenzoate → dhpt c Dihydropteroate + ppi c Diphosphate  (cytosol)
   Genes: NP_216046 or NP_215370

897. atp c+h2o c→adp c+h c+pi c, EC 3.6.3.50, 3.6.3.51, 3.6.3.53, 3.6.3.54, 3.6.3.52, 3.6.1.15, 3.6.3.9, 3.6.3.8, 3.6.3.6, 3.6.3.7, 3.6.3.1, 3.6.3.5, 3.6.3.3, 3.6.3.4, 3.6.3.2, 3.6.3.10, 3.6.3.11, 3.6.3.12, 3.6.3.14, 3.6.3.15, 3.6.3.16, 3.6.3.17, 3.6.3.18, 3.6.3.19, 3.6.4.8, 3.6.4.7, 3.6.4.6, 3.6.4.5, 3.6.4.9, 3.6.3.20, 3.6.4.4, 3.6.3.21, 3.6.4.3, 3.6.3.22, 3.6.4.2, 3.6.4.1, 3.6.3.23, 3.6.3.24, 3.6.3.25, 3.6.3.26, 3.6.3.27, 3.6.3.28, 3.6.3.29, 3.6.3.31, 3.6.3.30, 3.6.3.32, 3.6.3.34, 3.6.3.33, 3.6.3.35, 3.6.3.36, 3.6.3.37, 3.6.3.38, 3.6.3.39, 3.6.1.8, 3.6.1.3, 3.6.3.40, 3.6.3.41, 3.6.4.10, 3.6.3.42, 3.6.3.43, 3.6.4.11, 3.6.1.5, 3.6.3.44, 3.6.4.12, 3.6.4.13, 3.6.3.46, 3.6.3.47, 3.6.3.48, 3.6.3.49
   atp c ATP C10H12N5O13P3 + h2o c H2O H2O → pi c Phosphate + adp c ADP C10H12N5O10P2 + h c H+  (cytosol)

898. atp c+gdp c⇌adp c+gtp c, EC 2.7.4.6
   gdp c GDP C10H12N5O11P2 + atp c ATP C10H12N5O13P3 ⇌ adp c ADP C10H12N5O10P2 + gtp c GTP C10H12N5O14P3  (cytosol)
   Genes: NP_215477

899. srcoa c+oct1decg3p c→coa c+di12octdecg3p c
   srcoa c Stearoyl-CoA + oct1decg3p_c_1-octadecanoyl-sn-glycerol 3-phosphate → di12octdecg3p_c_1,2-dioctadecanoyl-sn-glycerol 3-phosphate + coa c Coenzyme A  (cytosol)
   Genes: YP_177836

900. atp c+h2o c+2.0cit e+fe3 e→adp c+2.0cit c+fe3 c+h c+pi c
   fe3 e Iron (Fe3+) [extracellular space] + 2 cit e Citrate [extracellular space] + atp c ATP C10H12N5O13P3 [cytosol] + h2o c H2O H2O [cytosol] → pi c Phosphate [cytosol] + adp c ADP C10H12N5O10P2 [cytosol] + h c H+ [cytosol] + fe3 c Iron (Fe3+) [cytosol] + 2 cit c Citrate [cytosol]

901. h2o c+malthp c→glc D c+malthx c, EC 3.2.1.20
   malthp c Maltoheptaose + h2o c H2O H2O → malthx c Maltohexaose + glc D c D-Glucose  (cytosol)
   Genes: NP_216925 or NP_217990

902. h2o c+malthx c→glc D c+maltpt c, EC 3.2.1.20
   malthx c Maltohexaose + h2o c H2O H2O → maltpt c Maltopentaose + glc D c D-Glucose  (cytosol)
   Genes: NP_216925 or NP_217990

903. h2o c+maltpt c→glc D c+maltttr c, EC 3.2.1.74, 3.2.1.20
   maltpt c Maltopentaose + h2o c H2O H2O → maltttr c Maltotetraose + glc D c D-Glucose  (cytosol)
   Genes: NP_216925 or NP_217990

904. h2o c+maltttr c→glc D c+malttr c
   maltttr c Maltotetraose + h2o c H2O H2O → malttr c Maltotriose C18H32O16 + glc D c D-Glucose  (cytosol)
   Genes: NP_216925 or NP_217990

905. h2o c+malttr c→glc D c+malt c, EC 3.2.1.20
   malttr c Maltotriose C18H32O16 + h2o c H2O H2O → glc D c D-Glucose + malt c Maltose C12H22O11  (cytosol)
   Genes: NP_216925 or NP_217990

906. h2o c+malt c→2.0glc D c, EC 3.2.1.20
   h2o c H2O H2O + malt c Maltose C12H22O11 → 2 glc D c D-Glucose  (cytosol)
   Genes: NP_216925 or NP_217990

907. atp c+drib c→2dr5p c+adp c+h c, EC 2.7.1.15
   drib c Deoxyribose C5H10O4 + atp c ATP C10H12N5O13P3 → adp c ADP C10H12N5O10P2 + h c H+ + 2dr5p c 2-Deoxy-D-ribose 5-phosphate  (cytosol)
   Genes: NP_218178

908. 2dr5p c→acald c+g3p c, EC 4.1.2.4
   2dr5p c 2-Deoxy-D-ribose 5-phosphate → acald c Acetaldehyde + g3p c Glyceraldehyde 3-phosphate  (cytosol)
   Genes: NP_215634

909. g3pe c+h2o c→etha c+glyc3p c+h c, EC 3.1.4.46, 3.1.4.2
   g3pe c Sn-Glycero-3-phosphoethanolamine + h2o c H2O H2O → h c H+ + glyc3p c Glycerol 3-phosphate + etha c Ethanolamine  (cytosol)
   Genes: NP_216903

910. dhap h→pi h+mthgxl h
   dhap h Dihydroxyacetone phosphate → pi h Phosphate + mthgxl h Methylglyoxal  (chloroplast)

911. atp c+dgsn c→adp c+dgmp c+h c, EC 2.7.1.74, 2.7.1.145, 2.7.1.113
   dgsn c Deoxyguanosine + atp c ATP C10H12N5O13P3 → adp c ADP C10H12N5O10P2 + h c H+ + dgmp c DGMP C10H12N5O7P  (cytosol)
   Genes: YP_009030038

912. 3hocoa c⇌h2o c+oc2coa c, EC 4.2.1.17, 4.2.1.74
   3hocoa c (S)-3-Hydroxyoctanoyl-CoA ⇌ oc2coa c Trans-Oct-2-enoyl-CoA + h2o c H2O H2O  (cytosol)
   Genes: NP_216190 or NP_214701 or NP_214607 or YP_177941 or NP_215390 or YP_177758 or NP_217983 or YP_007412423 or NP_218010 or YP_177800 or NP_217736 or NP_215197

913. fadh2 m+q8 m⇌fad m+q8h2 m
   q8 m Ubiquinone-8 + fadh2 m Flavin adenine dinucleotide reduced ⇌ q8h2 m Ubiquinol-8 + fad m Flavin adenine dinucleotide oxidized  (mitochondria)

914. succ m+q8 m⇌fum m+q8h2 m
   succ m Succinate + q8 m Ubiquinone-8 ⇌ q8h2 m Ubiquinol-8 + fum m Fumarate  (mitochondria)

915. fadh2 m+fum m→fad m+succ m, EC 1.3.5.1
   fadh2 m Flavin adenine dinucleotide reduced + fum m Fumarate → succ m Succinate + fad m Flavin adenine dinucleotide oxidized  (mitochondria)

916. gtp c+3.0h2o c→25drapp c+for c+2.0h c+ppi c, EC 3.5.4.25
   3 h2o c H2O H2O + gtp c GTP C10H12N5O14P3 → for c Formate + 2 h c H+ + ppi c Diphosphate + 25drapp c 2,5-Diamino-6-(ribosylamino)-4-(3H)-pyrimidinone 5'-phosphate  (cytosol)
   Genes: NP_215917

917. pe pf 18 2 18 2 r+m4gacpail pf 18 0 18 1 16 0 r→dag pf 18 2 18 2 r+mem3gacpail pf 18 0 18 1 16 0 r
   m4gacpail pf 18 0 18 1 16 0 r Tetramannosyl-glucosaminyl-acylphosphatidyl inositol(plasmodium,C18:0,C18:1,C16:0) + pe pf 18 2 18 2 r Phosphatidyl ethanolamine(plasmodium,C18:2,C18:2) → mem3gacpail pf 18 0 18 1 16 0 r Mannosyl,phosphoethanolaminyl,trimannosyl-glucosaminyl-acylphosphatidyl inositol(plasmodium,C18:0,C18:1,C16:0) + dag pf 18 2 18 2 r Diacylglycerol(plasmodium,C18:2,C18:2)  (endoplasmic reticulum)

918. arab L c⇌rbl L c, EC 5.3.1.5, 5.3.1.4
   arab L c L-Arabinose ⇌ rbl L c L-Ribulose  (cytosol)

919. atp c+rbl L c→adp c+h c+ru5p L c, EC 2.7.1.16
   atp c ATP C10H12N5O13P3 + rbl L c L-Ribulose → adp c ADP C10H12N5O10P2 + h c H+ + ru5p L c L-Ribulose 5-phosphate  (cytosol)
   Genes: NP_217343

920. atp c+glc aD c→adp c+h c+g6p A c
   glc aD c Alpha D-glucose + atp c ATP C10H12N5O13P3 → adp c ADP C10H12N5O10P2 + h c H+ + g6p A c Alpha-D-glucose 6 phosphate  (cytosol)
   Genes: NP_217415

921. h2o c+xtsn c→rib D c+xan c, EC 3.2.2.1
   xtsn c Xanthosine + h2o c H2O H2O → rib D c D-Ribose + xan c Xanthine  (cytosol)
   Genes: NP_216438

922. h2o c+tre6p c→g6p c+glc D c, EC 3.2.1.122, 3.2.1.93
   tre6p c Alpha,alpha'-Trehalose 6-phosphate + h2o c H2O H2O → glc D c D-Glucose + g6p c D-Glucose 6-phosphate  (cytosol)
   Genes: NP_216925 or NP_217990

923. atp c+thm c→amp c+h c+thmpp c, EC 2.7.6.2
   atp c ATP C10H12N5O13P3 + thm c Thiamin → amp c AMP C10H12N5O7P + h c H+ + thmpp c Thiamine diphosphate  (cytosol)
   Genes: NP_215267

924. arab D c⇌rbl D c, EC 5.3.1.3
   arab D c D Arabinose C5H10O5 ⇌ rbl D c D-Ribulose  (cytosol)

925. atp c+rbl D c→adp c+h c+ru5p D c, EC 2.7.1.16, 2.7.1.47
   atp c ATP C10H12N5O13P3 + rbl D c D-Ribulose → adp c ADP C10H12N5O10P2 + h c H+ + ru5p D c D-Ribulose 5-phosphate  (cytosol)
   Genes: NP_217343

926. 15dap c+o2 c→h c+nh4 c+5aptn c
   15dap c 1,5-Diaminopentane + o2 c O2 O2 → h c H+ + 5aptn c 5-Aminopentanoate + nh4 c Ammonium  (cytosol)

927. pe pf 16 0 16 0 r+m4gacpail pf 18 0 18 1 16 0 r→dag pf 16 0 16 0 r+mem3gacpail pf 18 0 18 1 16 0 r
   m4gacpail pf 18 0 18 1 16 0 r Tetramannosyl-glucosaminyl-acylphosphatidyl inositol(plasmodium,C18:0,C18:1,C16:0) + pe pf 16 0 16 0 r Phosphatidyl ethanolamine(plasmodium,C16:0,C16:0) → dag pf 16 0 16 0 r Diacylglycerol(plasmodium,C16:0,C16:0) + mem3gacpail pf 18 0 18 1 16 0 r Mannosyl,phosphoethanolaminyl,trimannosyl-glucosaminyl-acylphosphatidyl inositol(plasmodium,C18:0,C18:1,C16:0)  (endoplasmic reticulum)

928. 3htdcoa c⇌h2o c+td2coa c, EC 4.2.1.17, 4.2.1.74
   3htdcoa c (S)-3-Hydroxytetradecanoyl-CoA ⇌ td2coa c Trans-Tetradec-2-enoyl-CoA + h2o c H2O H2O  (cytosol)
   Genes: NP_216190 or NP_214701 or NP_214607 or YP_177941 or NP_215390 or YP_177758 or NP_217983 or YP_007412423 or NP_218010 or YP_177800 or NP_217736 or NP_215197

929. h2o c+pgp pf 16 0 18 1 c→pi c+pglyc pf 16 0 18 1 c
   pgp pf 16 0 18 1 c Phosphatidyl glycerophsophate(plasmodium) + h2o c H2O H2O → pi c Phosphate + pglyc pf 16 0 18 1 c Phosphatidyl glycerol(plasmodium)  (cytosol)

930. pdx5p c+selcys c→ala L c+h c+pydx5p c+seln c
   pdx5p c Pyridoxine 5'-phosphate + selcys c Selenocysteine → pydx5p c Pyridoxal 5'-phosphate + h c H+ + seln c Selenide + ala L c L-Alanine  (cytosol)

931. palmcoa c+hex1decg3p c→coa c+dhex12decg3p c
   palmcoa c Palmitoyl-CoA + hex1decg3p c 1-hexadecanoyl-sn-glycerol 3-phosphate → dhex12decg3p_c_1,2-dihexadecanoyl-sn-glycerol 3-phosphate + coa c Coenzyme A  (cytosol)
   Genes: YP_177836

932. 23dhmb c→3mob c+h2o c, EC 4.2.1.9
   23dhmb c (R)-2,3-Dihydroxy-3-methylbutanoate → 3mob c 3-Methyl-2-oxobutanoate + h2o c H2O H2O  (cytosol)
   Genes: NP_214943

933. fe2 c+srch c→2.0h c+sheme c, EC 4.99.1.4
   srch c Sirohydrochlorin C42H38N4O16 + fe2 c Fe2+ mitochondria → sheme c Siroheme C42H36FeN4O16 + 2 h c H+  (cytosol)
   Genes: NP_215793

934. alltn c+h2o c→alltt c+h c, EC 3.5.2.5
   alltn c Allantoin + h2o c H2O H2O → h c H+ + alltt c Allantoate  (cytosol)
   Genes: NP_218175

935. alltt c+h2o c⇌urdglyc c+urea c, EC 3.5.3.4
   alltt c Allantoate + h2o c H2O H2O ⇌ urdglyc c (-)-Ureidoglycolate + urea c Urea CH4N2O  (cytosol)

936. atp c+hco3 c+urea c→adp c+h c+pi c+allphn c, EC 6.3.4.6
   urea c Urea CH4N2O + atp c ATP C10H12N5O13P3 + hco3 c Bicarbonate → pi c Phosphate + adp c ADP C10H12N5O10P2 + h c H+ + allphn_c_Allophanate C2H3N2O3  (cytosol)
   Genes: NP_215379

937. atp c+hom L c→adp c+h c+phom c, EC 2.7.1.39
   hom L c L-Homoserine + atp c ATP C10H12N5O13P3 → adp c ADP C10H12N5O10P2 + h c H+ + phom c O-Phospho-L-homoserine  (cytosol)
   Genes: NP_214731

938. h2o c+phom c→pi c+thr L c, EC 4.2.3.1
   phom c O-Phospho-L-homoserine + h2o c H2O H2O → pi c Phosphate + thr L c L-Threonine  (cytosol)
   Genes: NP_217530

939. atp c+thr L c+trnathr c→amp c+ppi c+thrtrna c, EC 6.1.1.3
   thr L c L-Threonine + atp c ATP C10H12N5O13P3 + trnathr c TRNA(Thr) → amp c AMP C10H12N5O7P + ppi c Diphosphate + thrtrna c L-Threonyl-tRNA(Thr)  (cytosol)
   Genes: NP_216568

940. thr L c→2obut c+nh4 c, EC 4.3.1.19
   thr L c L-Threonine → 2obut c 2-Oxobutanoate + nh4 c Ammonium  (cytosol)
   Genes: NP_214928

941. atp c+fru B c→adp c+f6p c+h c
   fru B c Beta-D-fructose + atp c ATP C10H12N5O13P3 → adp c ADP C10H12N5O10P2 + h c H+ + f6p c D-Fructose 6-phosphate  (cytosol)

942. h2o c+pgpdihexdec c→h c+pi c+phosglcdihexdec c
   pgpdihexdec_c_Phosphatidylglycerophosphate dihexadecanoyl + h2o c H2O H2O → pi c Phosphate + h c H+ + phosglcdihexdec_c_Phosphatidylglycerol dihexadecanoyl  (cytosol)

943. 2.0h2o c+dextrin c→2.0glc D c
   dextrin c Dextrin C12H20O10 + 2 h2o c H2O H2O → 2 glc D c D-Glucose  (cytosol)
   Genes: NP_216925 or NP_217990

944. atp c+2ins c→adp c+dhap c+2.0h c+msa c
   2ins c 2-Inosose + atp c ATP C10H12N5O13P3 → adp c ADP C10H12N5O10P2 + 2 h c H+ + dhap c Dihydroxyacetone phosphate + msa c Malonate semialdehyde  (cytosol)

945. 5mta c+h2o c→5mtr c+ade c, EC 3.2.2.16, 3.2.2.9
   h2o c H2O H2O + 5mta c 5-Methylthioadenosine → ade c Adenine + 5mtr c 5-Methylthio-D-ribose  (cytosol)
   Genes: NP_218334

946. 5mtr c+atp c→adp c+h c+5mdr1p c, EC 2.7.1.100
   5mtr c 5-Methylthio-D-ribose + atp c ATP C10H12N5O13P3 → adp c ADP C10H12N5O10P2 + h c H+ + 5mdr1p c 5-Methylthio-5-deoxy-D-ribose 1-phosphate  (cytosol)

947. 5mdr1p c⇌5mdru1p c, EC 5.3.1.23
   5mdr1p c 5-Methylthio-5-deoxy-D-ribose 1-phosphate ⇌ 5mdru1p c 5-Methylthio-5-deoxy-D-ribulose 1-phosphate  (cytosol)

948. 5mdru1p c→2h3k5m c
   5mdru1p c 5-Methylthio-5-deoxy-D-ribulose 1-phosphate → 2h3k5m c 2 hydroxy 3 keto 5 methylthiopentenyl 1 phosphate C6H8O6PS  (cytosol)

949. h2o c+0.0112dag3p BS c→pi c+0.0112dgr BS c
   0.01 12dag3p BS c 1 2 diacyl sn glycerol 3 phosphate C3436H6572O800P100 + h2o c H2O H2O → pi c Phosphate + 0.01 12dgr BS c 1 2 diacylglycerol C3436H6672O500  (cytosol)

950. 56dura c+h2o c→cala c, EC 3.5.2.2
   56dura c 5,6-dihydrouracil + h2o c H2O H2O → cala c N-Carbamoyl-beta-alanine  (cytosol)
   Genes: NP_218175

951. 3hhcoa c⇌h2o c+hx2coa c, EC 4.2.1.17, 4.2.1.74
   3hhcoa c (S)-3-Hydroxyhexanoyl-CoA ⇌ hx2coa c Trans-Hex-2-enoyl-CoA + h2o c H2O H2O  (cytosol)
   Genes: NP_216190 or NP_214701 or NP_214607 or YP_177941 or YP_177758 or NP_215390 or NP_217983 or YP_007412423 or NP_218010 or NP_217736 or YP_177800 or NP_215197

952. 568.0h2o l+polypep l→72.0ala L c+12.0arg L c+20.0asn L c+30.0asp L c+6.0cys L c+8.0gln L c+24.0glu L c+40.0gly c+38.0his L c+72.0leu L c+44.0lys L c+6.0met L c+30.0phe L c+28.0pro L c+32.0ser L c+32.0thr L c+6.0trp L c+12.0tyr L c+62.0val L c
   polypep l Polypeptide [lysosome] + 568 h2o l H2O H2O [lysosome] → 32 thr L c L-Threonine [cytosol] + 12 arg L c L-Arginine [cytosol] + 40 gly c Glycine [cytosol] + 24 glu L c L-Glutamate [cytosol] + 20 asn L c L-Asparagine [cytosol] + 38 his L c L-Histidine [cytosol] + 6 trp L c L-Tryptophan [cytosol] + 72 ala L c L-Alanine [cytosol] + 62 val L c L-Valine [cytosol] + 6 cys L c L-Cysteine [cytosol] + 12 tyr L c L-Tyrosine [cytosol] + 28 pro L c L-Proline [cytosol] + 72 leu L c L-Leucine [cytosol] + 6 met L c L-Methionine [cytosol] + 44 lys L c L-Lysine [cytosol] + 30 asp L c L-Aspartate [cytosol] + 30 phe L c L-Phenylalanine [cytosol] + 32 ser L c L-Serine [cytosol] + 8 gln L c L-Glutamine [cytosol]

953. atp c+leu L c+trnaleu c→amp c+leutrna c+ppi c, EC 6.1.1.4
   leu L c L-Leucine + trnaleu c TRNA(Leu) + atp c ATP C10H12N5O13P3 → amp c AMP C10H12N5O7P + leutrna c L-Leucyl-tRNA(Leu) + ppi c Diphosphate  (cytosol)
   Genes: NP_216636

954. atp c+phe L c+trnaphe c→amp c+phetrna c+ppi c, EC 6.1.1.20
   trnaphe c TRNA(Phe) + phe L c L-Phenylalanine + atp c ATP C10H12N5O13P3 → amp c AMP C10H12N5O7P + phetrna c L-Phenylalanyl-tRNA(Phe) + ppi c Diphosphate  (cytosol)
   Genes: NP_216394

955. atp c+ser L c+trnasecys c→amp c+ppi c+sertrna sec c, EC 6.1.1.11
   ser L c L-Serine + trnasecys c TRNA(SeCys) + atp c ATP C10H12N5O13P3 → amp c AMP C10H12N5O7P + ppi c Diphosphate + sertrna sec c L-Seryl-tRNA(Sec)  (cytosol)
   Genes: YP_177813

956. atp c+ser L c+trnaser c→amp c+ppi c+sertrna c, EC 6.1.1.11
   trnaser c TRNA(Ser) + ser L c L-Serine + atp c ATP C10H12N5O13P3 → amp c AMP C10H12N5O7P + sertrna c L-Seryl-tRNA(Ser) + ppi c Diphosphate  (cytosol)
   Genes: YP_177813

957. atp c+ser L c+trnasecys c→amp c+ppi c+sectrnasec c
   ser L c L-Serine + trnasecys c TRNA(SeCys) + atp c ATP C10H12N5O13P3 → amp c AMP C10H12N5O7P + sectrnasec c L-Seryl-tRNA(Sec) + ppi c Diphosphate  (cytosol)

958. ser L c→h c+h2o c+a2m2prpnte c
   ser L c L-Serine → h c H+ + a2m2prpnte c 2-aminoprop-2-enoate + h2o c H2O H2O  (cytosol)
   Genes: NP_214912

959. ser L c→nh4 c+pyr c, EC 4.3.1.15, 4.3.1.19, 4.3.1.17
   ser L c L-Serine → pyr c Pyruvate + nh4 c Ammonium  (cytosol)
   Genes: NP_214912

960. atp c+trnatyr c+tyr L c→amp c+ppi c+tyrtrna c, EC 6.1.1.1
   trnatyr c TRNA(Tyr) + tyr L c L-Tyrosine + atp c ATP C10H12N5O13P3 → amp c AMP C10H12N5O7P + tyrtrna c L-Tyrosyl-tRNA(Tyr) + ppi c Diphosphate  (cytosol)
   Genes: NP_216866

961. dhor S c+o2 c→h2o2 c+orot c, EC 1.3.99.11
   dhor S c (S)-Dihydroorotate + o2 c O2 O2 → h2o2 c Hydrogen peroxide + orot c Orotate C5H3N2O4  (cytosol)

962. dcmp c+h2o c→dcyt c+pi c, EC 3.1.3.5, 3.1.3.89
   dcmp c DCMP C9H12N3O7P + h2o c H2O H2O → pi c Phosphate + dcyt c Deoxycytidine  (cytosol)

963. h2o c+cdpoctdecglc c→cmp c+dgdi12octdec c
   cdpoctdecglc c CDP-1,2-dioctadecanoylglycerol + h2o c H2O H2O → cmp c CMP C9H12N3O8P + dgdi12octdec_c_1,2-Diacyl-sn-glycerol dioctadecanoyl  (cytosol)

964. ser L h+thf h⇌gly h+h2o h+mlthf h
   ser L h L-Serine + thf h 5,6,7,8-Tetrahydrofolate ⇌ gly h Glycine + mlthf h 5,10-Methylenetetrahydrofolate + h2o h H2O H2O  (chloroplast)
   Genes: NP_218285 or NP_216057

965. atp c+gtp c→amp c+gdptp c+h c, EC 2.7.6.5
   atp c ATP C10H12N5O13P3 + gtp c GTP C10H12N5O14P3 → amp c AMP C10H12N5O7P + gdptp c Guanosine 3'-diphosphate 5'-triphosphate + h c H+  (cytosol)
   Genes: NP_218307

966. g1p c+h2o c→glc D c+pi c, EC 3.1.3.10
   g1p c D-Glucose 1-phosphate + h2o c H2O H2O → pi c Phosphate + glc D c D-Glucose  (cytosol)

967. h2o c+frmd c→for c+nh4 c, EC 3.5.1.49
   frmd c Formamide + h2o c H2O H2O → for c Formate + nh4 c Ammonium  (cytosol)

968. 36dahx c→h c+dah35 c
   36dahx c (3S)-3,6-Diaminohexanoate → h c H+ + dah35 c (3S,5S)-3,5-diaminohexanoate  (cytosol)

969. h2o h+myrsACP h→ACP h+h h+ttdca h, EC 3.1.2.14
   myrsACP h Myristoyl-ACP (n-C14:0ACP) + h2o h H2O H2O → h h H+ + ttdca h Tetradecanoate (n-C14:0) + ACP h Acyl carrier protein  (chloroplast)

970. accoa h+ACP h⇌acACP h+coa h, EC 2.3.1.180, 2.3.1.179, 2.3.1.86, 2.3.1.85, 2.3.1.41, 2.3.1.38
   ACP h Acyl carrier protein + accoa h Acetyl-CoA ⇌ acACP h Acetyl-ACP + coa h Coenzyme A  (chloroplast)
   Genes: NP_214926

971. acACP h+h h+malACP h→ACP h+actACP h+co2 h
   acACP h Acetyl-ACP + malACP h Malonyl-[acyl-carrier protein] + h h H+ → actACP h Acetoacetyl-ACP + co2 h CO2 CO2 + ACP h Acyl carrier protein  (chloroplast)
   Genes: NP_216382 or NP_214926

972. actACP h+h h+nadph h⇌nadp h+3haACP h
   actACP h Acetoacetyl-ACP + h h H+ + nadph h Nicotinamide adenine dinucleotide phosphate - reduced ⇌ nadp h Nicotinamide adenine dinucleotide phosphate + 3haACP h (3R)-3-Hydroxyacyl-[acyl-carrier protein]  (chloroplast)
   Genes: NP_216962 or NP_216660 or NP_215679 or YP_177665 or NP_216535 or NP_216808 or NP_218440 or NP_217097 or NP_218265 or YP_177938 or NP_217226 or NP_215599 or NP_215662 or NP_215938 or NP_215455 or NP_215955 or NP_218041

973. 3ohexACP h+h h+nadph h⇌3hhexACP h+nadp h, EC 1.1.1.100, 2.3.1.86, 2.3.1.85
   h h H+ + nadph h Nicotinamide adenine dinucleotide phosphate - reduced + 3ohexACP h 3-Oxohexanoyl-[acyl-carrier protein] ⇌ 3hhexACP h (R)-3-Hydroxyhexanoyl-[acyl-carrier protein] + nadp h Nicotinamide adenine dinucleotide phosphate  (chloroplast)
   Genes: NP_216962 or NP_216660 or NP_215679 or YP_177665 or NP_216535 or NP_216808 or NP_218440 or NP_217097 or NP_218265 or YP_177938 or NP_217226 or NP_215599 or NP_215662 or NP_215938 or NP_215455 or NP_215955 or NP_218041

974. 3omrsACP h+h h+nadph h⇌3hmrsACP h+nadp h, EC 1.1.1.100, 2.3.1.86, 2.3.1.85
   h h H+ + nadph h Nicotinamide adenine dinucleotide phosphate - reduced + 3omrsACP h 3-Oxotetradecanoyl-[acyl-carrier protein] ⇌ nadp h Nicotinamide adenine dinucleotide phosphate + 3hmrsACP h (R)-3-Hydroxytetradecanoyl-[acyl-carrier protein]  (chloroplast)
   Genes: NP_216962 or NP_216660 or NP_215679 or YP_177665 or NP_216535 or NP_216808 or NP_218440 or NP_217097 or NP_218265 or YP_177938 or NP_217226 or NP_215599 or NP_215662 or NP_215938 or NP_215455 or NP_215955 or NP_218041

975. 3odecACP h+h h+nadph h⇌3hdecACP h+nadp h, EC 1.1.1.100, 2.3.1.86, 2.3.1.85
   3odecACP h 3-Oxodecanoyl-[acyl-carrier protein] + h h H+ + nadph h Nicotinamide adenine dinucleotide phosphate - reduced ⇌ nadp h Nicotinamide adenine dinucleotide phosphate + 3hdecACP h (R)-3-Hydroxydecanoyl-[acyl-carrier protein]  (chloroplast)
   Genes: NP_216962 or NP_216660 or NP_215679 or YP_177665 or NP_216535 or NP_216808 or NP_218440 or NP_217097 or NP_218265 or YP_177938 or NP_217226 or NP_215599 or NP_215662 or NP_215938 or NP_215455 or NP_215955 or NP_218041

976. 3oddecACP h+h h+nadph h⇌3hddecACP h+nadp h, EC 1.1.1.100, 2.3.1.86, 2.3.1.85
   h h H+ + nadph h Nicotinamide adenine dinucleotide phosphate - reduced + 3oddecACP h 3-Oxododecanoyl-[acyl-carrier protein] ⇌ nadp h Nicotinamide adenine dinucleotide phosphate + 3hddecACP h (R)-3-Hydroxydodecanoyl-[acyl-carrier protein]  (chloroplast)
   Genes: NP_216962 or NP_216660 or NP_215679 or YP_177665 or NP_216535 or NP_216808 or NP_218440 or NP_217097 or NP_218265 or YP_177938 or NP_217226 or NP_215599 or NP_215662 or NP_215938 or NP_215455 or NP_215955 or NP_218041

977. gthox h+h h+nadph h⇌2.0gthrd h+nadp h, EC 1.8.1.7
   h h H+ + nadph h Nicotinamide adenine dinucleotide phosphate - reduced + gthox h Oxidized glutathione ⇌ nadp h Nicotinamide adenine dinucleotide phosphate + 2 gthrd h Reduced glutathione  (chloroplast)
   Genes: NP_217324 or NP_216337

978. 2.0gthrd h+grxox h→gthox h+grxrd h
   2 gthrd h Reduced glutathione + grxox h Glutaredoxin (oxidized) → grxrd h Glutaredoxin (reduced) + gthox h Oxidized glutathione  (chloroplast)

979. gthox h+plrxrd h→2.0gthrd h+plrxox h
   plrxrd h Plasmoredoxin,reduced + gthox h Oxidized glutathione → 2 gthrd h Reduced glutathione + plrxox h Plasmoredoxin,oxidized  (chloroplast)

980. 3opalmACP h+h h+nadph h⇌3hpalmACP h+nadp h, EC 1.1.1.100, 2.3.1.86, 2.3.1.85
   h h H+ + nadph h Nicotinamide adenine dinucleotide phosphate - reduced + 3opalmACP h 3-Oxohexadecanoyl-[acyl-carrier protein] ⇌ nadp h Nicotinamide adenine dinucleotide phosphate + 3hpalmACP h R-3-hydroxypalmitoyl-[acyl-carrier protein]  (chloroplast)
   Genes: NP_216962 or NP_216660 or NP_215679 or YP_177665 or NP_216535 or NP_216808 or NP_218440 or NP_217097 or NP_218265 or YP_177938 or NP_217226 or NP_215599 or NP_215662 or NP_215938 or NP_215455 or NP_215955 or NP_218041

981. 3ooctACP h+h h+nadph h⇌3hoctACP h+nadp h, EC 1.1.1.100, 2.3.1.86, 2.3.1.85
   h h H+ + nadph h Nicotinamide adenine dinucleotide phosphate - reduced + 3ooctACP h 3-Oxooctanoyl-[acyl-carrier protein] ⇌ nadp h Nicotinamide adenine dinucleotide phosphate + 3hoctACP h (R)-3-Hydroxyoctanoyl-[acyl-carrier protein]  (chloroplast)
   Genes: NP_216962 or NP_216660 or NP_215679 or YP_177665 or NP_216535 or NP_216808 or NP_218440 or NP_217097 or NP_218265 or YP_177938 or NP_217226 or NP_215599 or NP_215662 or NP_215938 or NP_215455 or NP_215955 or NP_218041

982. butACP h+h h+malACP h→3ohexACP h+ACP h+co2 h
   butACP h Butyryl-ACP (n-C4:0ACP) + malACP h Malonyl-[acyl-carrier protein] + h h H+ → co2 h CO2 CO2 + ACP h Acyl carrier protein + 3ohexACP h 3-Oxohexanoyl-[acyl-carrier protein]  (chloroplast)
   Genes: NP_216382

983. h h+malACP h+ocACP h→3odecACP h+ACP h+co2 h
   malACP h Malonyl-[acyl-carrier protein] + h h H+ + ocACP h Octanoyl-ACP (n-C8:0ACP) → 3odecACP h 3-Oxodecanoyl-[acyl-carrier protein] + co2 h CO2 CO2 + ACP h Acyl carrier protein  (chloroplast)
   Genes: NP_216382

984. 4.0h h+uppg3 h→4.0co2 h+cpppg3 h, EC 4.1.1.37
   4 h h H+ + uppg3 h Uroporphyrinogen III → cpppg3 h Coproporphyrinogen III + 4 co2 h CO2 CO2  (chloroplast)
   Genes: NP_215758

985. dhap h+h h+nadh h⇌glyc3p h+nad h, EC 1.1.1.94, 1.1.1.8
   nadh h Nicotinamide adenine dinucleotide - reduced + h h H+ + dhap h Dihydroxyacetone phosphate ⇌ glyc3p h Glycerol 3-phosphate + nad h Nicotinamide adenine dinucleotide  (chloroplast)
   Genes: NP_215674

986. ddcaACP h+h h+malACP h→3omrsACP h+ACP h+co2 h
   ddcaACP h Dodecanoyl-ACP (n-C12:0ACP) + malACP h Malonyl-[acyl-carrier protein] + h h H+ → co2 h CO2 CO2 + ACP h Acyl carrier protein + 3omrsACP h 3-Oxotetradecanoyl-[acyl-carrier protein]  (chloroplast)
   Genes: NP_216382

987. h h+hexACP h+malACP h→3ooctACP h+ACP h+co2 h
   hexACP h Hexanoyl-ACP (n-C6:0ACP) + malACP h Malonyl-[acyl-carrier protein] + h h H+ → co2 h CO2 CO2 + ACP h Acyl carrier protein + 3ooctACP h 3-Oxooctanoyl-[acyl-carrier protein]  (chloroplast)
   Genes: NP_216382

988. dcaACP h+h h+malACP h→3oddecACP h+ACP h+co2 h
   malACP h Malonyl-[acyl-carrier protein] + h h H+ + dcaACP h Decanoyl-ACP (n-C10:0ACP) → co2 h CO2 CO2 + ACP h Acyl carrier protein + 3oddecACP h 3-Oxododecanoyl-[acyl-carrier protein]  (chloroplast)
   Genes: NP_216382

989. h h+malACP h+myrsACP h→3opalmACP h+ACP h+co2 h
   myrsACP h Myristoyl-ACP (n-C14:0ACP) + malACP h Malonyl-[acyl-carrier protein] + h h H+ → 3opalmACP h 3-Oxohexadecanoyl-[acyl-carrier protein] + co2 h CO2 CO2 + ACP h Acyl carrier protein  (chloroplast)
   Genes: NP_216382

990. atp c+glcn D c→6pgc c+adp c+h c, EC 2.7.1.12
   glcn__D_c_D Gluconate C6H11O7 + atp c ATP C10H12N5O13P3 → adp c ADP C10H12N5O10P2 + h c H+ + 6pgc c 6-Phospho-D-gluconate  (cytosol)
   Genes: NP_217343 or NP_217731

991. h2o m+acon C m⇌cit m
   h2o m H2O H2O + acon C m Cis-Aconitate ⇌ cit m Citrate  (mitochondria)
   Genes: NP_216135

992. g1p c⇌g1p B c
   g1p c D-Glucose 1-phosphate → g1p B c Beta D Glucose 1 phosphate C6H11O9P  (cytosol)
   Genes: NP_217654 or NP_217856 Closed in the default model.

993. 2400.0cdpglyc c+d12dg BS c→2400.0cmp c+2400.0h c+lipo4 24 BS c
   2400 cdpglyc c CDPglycerol C12H19N3O13P2 + d12dg BS c Diglucosyl 1 2 diacylglycerol C4636H8672O1500 → 2400 h c H+ + 2400 cmp c CMP C9H12N3O8P + lipo4 24 BS c Lipoteichoic acid n24 linked unsubstituted C11836H23072O13500P2400  (cytosol)

994. h2o h+palmACP h→ACP h+h h+hdca h, EC 3.1.2.14
   palmACP h Palmitoyl-ACP (n-C16:0ACP) + h2o h H2O H2O → h h H+ + hdca h Hexadecanoate (n-C16:0) + ACP h Acyl carrier protein  (chloroplast)

995. atp c+thm c→adp c+h c+thmmp c, EC 2.7.1.89
   atp c ATP C10H12N5O13P3 + thm c Thiamin → adp c ADP C10H12N5O10P2 + h c H+ + thmmp c Thiamin monophosphate  (cytosol)

996. atp c+gdp c→amp c+h c+ppgpp c, EC 2.7.6.5
   gdp c GDP C10H12N5O11P2 + atp c ATP C10H12N5O13P3 → amp c AMP C10H12N5O7P + ppgpp c Guanosine 3',5'-bis(diphosphate) + h c H+  (cytosol)
   Genes: NP_218307

997. pe pf 16 0 18 2 r+m4gacpail pf 18 0 18 1 16 0 r→dag pf 16 0 18 2 r+mem3gacpail pf 18 0 18 1 16 0 r
   m4gacpail pf 18 0 18 1 16 0 r Tetramannosyl-glucosaminyl-acylphosphatidyl inositol(plasmodium,C18:0,C18:1,C16:0) + pe pf 16 0 18 2 r Phosphatidyl ethanolamine(plasmodium,C16:0,C18:2) → dag pf 16 0 18 2 r Diacylglycerol(plasmodium,C16:0,C18:2) + mem3gacpail pf 18 0 18 1 16 0 r Mannosyl,phosphoethanolaminyl,trimannosyl-glucosaminyl-acylphosphatidyl inositol(plasmodium,C18:0,C18:1,C16:0)  (endoplasmic reticulum)

998. adocbi c+gtp c→adocbip c+gdp c+h c
   adocbi c Adenosyl cobinamide + gtp c GTP C10H12N5O14P3 → gdp c GDP C10H12N5O11P2 + h c H+ + adocbip c Adenosyl cobinamide phosphate  (cytosol)
   Genes: YP_177730

999. 3hddcoa c⇌h2o c+trans dd2coa c, EC 4.2.1.17, 4.2.1.74
   3hddcoa c (S)-3-Hydroxydodecanoyl-CoA ⇌ trans dd2coa c Trans Dodec 2 enoyl CoA C33H52N7O17P3S + h2o c H2O H2O  (cytosol)
   Genes: NP_216190 or NP_214701 or NP_214607 or YP_177941 or YP_177758 or NP_215390 or NP_217983 or YP_007412423 or NP_218010 or NP_217736 or YP_177800 or NP_215197

1000. h2o c+0.01pglyp BS c→pi c+0.01pgly BS c
   0.01 pglyp BS c Phosphatidylglycerophosphate B subtilis C3736H7172O1300P200 + h2o c H2O H2O → pi c Phosphate + 0.01 pgly BS c Phosphatidylglycerol B subtils C3736H7272O1000P100  (cytosol)

1001. adp c+m2butp c→atp c+m2but c
   adp c ADP C10H12N5O10P2 + m2butp c 2-methylbutanoyl-phosphate → m2but c 2-Methylbutyric acid + atp c ATP C10H12N5O13P3  (cytosol)

1002. udcpp c+ugmda c→uagmda c+ump c, EC 2.7.8.13
   udcpp c Undecaprenyl phosphate + ugmda c UDP-N-acetylmuramoyl-L-alanyl-D-glutamyl-meso-2,6-diaminopimeloyl-D-alanyl-D-alanine → uagmda c Undecaprenyl-diphospho-N-acetylmuramoyl-L-alanyl-D-glutamyl-meso-2,6-diaminopimeloyl-D-alanyl-D-alanine + ump c UMP C9H11N2O9P  (cytosol)
   Genes: NP_217471

1003. h2o c+thexdecenoylcoa c⇌p3almcoa c
   h2o c H2O H2O + thexdecenoylcoa_c_Trans hexadecenoyl-coa ⇌ p3almcoa c (S)-3-Hydroxyhexadecanoyl-CoA  (cytosol)